Cardiolipin Biosynthesis CL(i-12:0/16:0/i-17:0/23:0) (SMP0235316)

Organism: Homo sapiens
Category: Metabolite Pathway / Metabolic

Description
Cardiolipin (CL) is an important component of the inner mitochondrial membrane where it constitutes about 20% of the total lipid composition. It is essential for the optimal function of numerous enzymes that are involved in mitochondrial energy metabolism (Wikipedia). Cardiolipin biosynthesis occurs mainly in the mitochondria, but there also exists an alternative synthesis route for CDP-diacylglycerol that takes place in the endoplasmic reticulum. This second route may supplement this pathway. All membrane-localized enzymes are coloured dark green in the image. First, dihydroxyacetone phosphate (or glycerone phosphate) from glycolysis is used by the cytosolic enzyme glycerol-3-phosphate dehydrogenase [NAD(+)] to synthesize sn-glycerol 3-phosphate. Second, the mitochondrial outer membrane enzyme glycerol-3-phosphate acyltransferase esterifies an acyl-group to the sn-1 position of sn-glycerol 3-phosphate to form 1-acyl-sn-glycerol 3-phosphate (lysophosphatidic acid or LPA). Third, the enzyme 1-acyl-sn-glycerol-3-phosphate acyltransferase converts LPA into phosphatidic acid (PA or 1,2-diacyl-sn-glycerol 3-phosphate) by esterifying an acyl-group to the sn-2 position of the glycerol backbone. PA is then transferred to the inner mitochondrial membrane to continue cardiolipin synthesis. Fourth, magnesium-dependent phosphatidate cytidylyltransferase catalyzes the conversion of PA into CDP-diacylglycerol. Fifth, CDP-diacylglycerol--glycerol-3-phosphate 3-phosphatidyltransferase synthesizes phosphatidylglycerophosphate (PGP). Sixth, phosphatidylglycerophosphatase and protein-tyrosine phosphatase dephosphorylates PGP to form phosphatidylglycerol (PG). Last, cardiolipin synthase catalyzes the synthesis of cardiolipin by transferring a phosphatidyl group from a second CDP-diacylglycerol to PG. It requires a divalent metal cation cofactor.

Reactions among these elements
1. Dihydroxyacetone phosphate + NADH => Glycerol 3-phosphate + NAD; catalysed by Glycerol-3-phosphate dehydrogenase [NAD(+)], cytoplasmic (GPD1)
2. Isododecanoyl-CoA + Glycerol 3-phosphate => Coenzyme A + LysoPA(i-12:0/0:0); catalysed by Glycerol-3-phosphate acyltransferase (GPAM)

Proteins
Glycerol-3-phosphate dehydrogenase [NAD(+)], cytoplasmic (GPD1, P21695); 1-Acyl-sn-glycerol-3-phosphate acyltransferase epsilon (AGPAT5, Q9NUQ2); Phosphatidate cytidylyltransferase 2 (CDS2, O95674); CDP-diacylglycerol--glycerol-3-phosphate 3-phosphatidyltransferase, mitochondrial (PGS1, Q32NB8); Phosphatidylglycerophosphatase and protein-tyrosine phosphatase 1 (PTPMT1, Q8WUK0); Cardiolipin synthase (CRLS1, Q9UJA2); Glycerol-3-phosphate acyltransferase

Genes in the diagram
GPAM

Metabolites
Coenzyme A; Cytidine monophosphate; Cytidine triphosphate; Dihydroxyacetone phosphate; Glycerol 3-phosphate; Hydrogen Ion; Isododecanoyl-CoA; LysoPA(i-12:0/0:0); NAD; NADH; PG(16:0/16:0); Phosphate; Pyrophosphate; Water

References
PMID 16678169, PMID 21173190, PMID 22409430, PMID 16460752, PMID 24549054, PMID 7772607, PMID 14702039, PMID 17974005